Pyrimidine metabolism in Roseburia inulinivorans
Subsystem of 360807.0 (lanl/friendlyNets), a genome-scale metabolic model of Roseburia inulinivorans. It holds 41 reactions and 36 genes.
The model file names no subsystems; reactions are grouped by the subsystem or pathway that their identifiers have in BiGG, VMH, KEGG or MetaCyc, so a group may be only a fragment of its pathway.

reaction | equation | compartment | EC | gene rule | PMID
rxn00364_c0: ATP:CMP phosphotransferase | ATP + CMP + H+ <-> ADP + CDP | cytosol | 2.7.4.14, 2.7.4.25 | WP_021922808.1 or WP_007889995.1 or WP_118109336.1 or WP_118579647.1 or WP_118582437.1 | -
rxn00409_c0: ATP:CDP phosphotransferase | ATP + CDP -> ADP + CTP | cytosol | 2.7.4.6 | - | -
rxn05235_c0: 2'-Deoxyuridine 5'-triphosphate:oxydized-thioredoxin 2'-oxidoreductase | trdrd + CTP -> trdox + H2O + dCTP | cytosol | 1.17.4.2 | WP_021922330.1 | -
rxn01705_c0: dCTP:cytidine 5'-phosphotransferase | dCTP + Cytidine <-> CMP + H+ + dCDP | cytosol | 2.7.1.48 | WP_118109369.1 or WP_118581407.1 | -
rxn01219_c0: ATP:dCMP phosphotransferase | dCMP + ATP + H+ <-> dCDP + ADP | cytosol | 2.7.4.14, 2.7.4.25 | WP_021922808.1 or WP_007889995.1 or WP_118109336.1 or WP_118579647.1 or WP_118582437.1 | -
rxn01674_c0: dCTP:uridine 5'-phosphotransferase | Uridine + dCTP <-> H+ + UMP + dCDP | cytosol | 2.7.1.48 | WP_118109369.1 or WP_118581407.1 | -
rxn01129_c0: dATP:uridine 5'-phosphotransferase | dATP + Uridine <-> dADP + H+ + UMP | cytosol | 2.7.1.48 | WP_118109369.1 or WP_118581407.1 | -
rxn00708_c0: Uridine 5'-monophosphate phosphohydrolase | H2O + UMP -> Phosphate + Uridine | cytosol | 3.1.3.5 | WP_055168155.1 or WP_242864040.1 or WP_243086107.1 | -
rxn01516_c0: dTTP:uridine 5'-phosphotransferase | Uridine + TTP -> H+ + UMP + dTDP | cytosol | 2.7.1.48 | WP_118109369.1 or WP_118581407.1 | -
rxn01370_c0: dGTP:uridine 5'-phosphotransferase | dGTP + Uridine <-> H+ + UMP + dGDP | cytosol | 2.7.1.48 | WP_118109369.1 or WP_118581407.1 | -
rxn00119_c0: ATP:UMP phosphotransferase | ATP + H+ + UMP <-> ADP + UDP | cytosol | 2.7.4.14, 2.7.4.22, 2.7.4.4 | WP_055167660.1 | -
rxn01679_c0: dUTP:uridine 5'-phosphotransferase | Uridine + dUTP <-> H+ + UMP + dUDP | cytosol | 2.7.1.48 | WP_118109369.1 or WP_118581407.1 | -
rxn01706_c0: dUTP:cytidine 5'-phosphotransferase | dUTP + Cytidine <-> dUDP + CMP + H+ | cytosol | 2.7.1.48 | WP_118109369.1 or WP_118581407.1 | -
rxn01510_c0: dGTP:cytidine 5'-phosphotransferase | dGTP + Cytidine <-> CMP + H+ + dGDP | cytosol | 2.7.1.48 | WP_118109369.1 or WP_118581407.1 | -
rxn00712_c0: UTP:uridine 5'-phosphotransferase | UTP + Uridine -> UDP + H+ + UMP | cytosol | 2.7.1.48 | WP_118109369.1 or WP_118581407.1 | -
rxn01366_c0: Uridine:phosphate alpha-D-ribosyltransferase | Phosphate + Uridine <-> Uracil + Ribose 1-phosphate | cytosol | 2.4.2.2, 2.4.2.3 | WP_118126579.1 or WP_118580172.1 or WP_118203023.1 | -
rxn00711_c0: UMP:diphosphate phospho-alpha-D-ribosyltransferase | Uracil + PRPP -> PPi + H+ + UMP | cytosol | 2.4.2.9 | WP_021922111.1 | -
rxn01799_c0: deoxyuridine:orthophosphate 2-deoxy-D-ribosyltransferase | Phosphate + Deoxyuridine <-> Uracil + deoxyribose-1-phosphate | cytosol | 2.4.2.1, 2.4.2.23, 2.4.2.3 | WP_118579898.1 | -
rxn01128_c0: dATP:cytidine 5'-phosphotransferase | dATP + Cytidine <-> CMP + H+ + dADP | cytosol | 2.7.1.48 | WP_118109369.1 or WP_118581407.1 | -
rxn05289_c0: NADPH:oxidized-thioredoxin oxidoreductase | NADPH + H+ + trdox <-> NADP + trdrd | cytosol | 1.6.4.5, 1.8.1.9 | WP_118581030.1 or WP_118110832.1 | -
rxn05236_c0: 2'-Deoxyuridine 5'-triphosphate:oxydized-thioredoxin 2'-oxidoreductase | UTP + trdrd -> H2O + dUTP + trdox | cytosol | 1.17.4.2 | WP_021922330.1 | -
rxn01519_c0: dUTP nucleotidohydrolase | H2O + dUTP -> PPi + 2 H+ + dUMP | cytosol | 3.6.1.19, 3.6.1.23 | WP_156333879.1 or WP_007882039.1 | -
rxn01521_c0: 2'-Deoxyuridine 5'-monophosphate phosphohydrolase | H2O + dUMP -> Phosphate + Deoxyuridine | cytosol | 3.1.3.5 | WP_242864040.1 or WP_055168155.1 or WP_243086107.1 or WP_055168155.1 | -
rxn01520_c0: 5,10-Methylenetetrahydrofolate:dUMP C-methyltransferase | 5-10-Methylenetetrahydrofolate + dUMP -> dTMP + Dihydrofolate | cytosol | 2.1.1.45 | WP_118583190.1 | -
rxn01145_c0: Thymidylate 5'-phosphohydrolase | dTMP + H2O -> Thymidine + Phosphate | cytosol | 3.1.3.35, 3.1.3.5 | WP_055168155.1 or WP_243086107.1 or WP_242864040.1 | -
rxn01218_c0: 2'-Deoxycytidine 5'-monophosphate phosphohydrolase | H2O + dCMP -> Deoxycytidine + Phosphate | cytosol | 3.1.3.-, 3.1.3.5 | WP_055168155.1 or WP_243086107.1 or WP_242864040.1 | -
rxn01800_c0: Deoxycytidine aminohydrolase | H2O + H+ + Deoxycytidine -> Deoxyuridine + NH3 | cytosol | 3.5.4.14, 3.5.4.5 | WP_044928653.1 | -
rxn01217_c0: dCMP aminohydrolase | H2O + H+ + dCMP -> dUMP + NH3 | cytosol | 3.5.4.12 | WP_118582295.1 | -
rxn01465_c0: (S)-Dihydroorotate amidohydrolase | S-Dihydroorotate + H2O <-> N-Carbamoyl-L-aspartate + H+ | cytosol | 3.5.2.3 | WP_118580978.1 | -
rxn00363_c0: Cytidine-5'-monophosphate phosphohydrolase | H2O + CMP -> Phosphate + Cytidine | cytosol | 3.1.3.5, 3.1.3.91 | WP_055168155.1 or WP_243086107.1 or WP_242864040.1 | -
rxn01515_c0: dTTP:cytidine 5'-phosphotransferase | TTP + Cytidine -> CMP + H+ + dTDP | cytosol | 2.7.1.48 | WP_118109369.1 or WP_118581407.1 | -
rxn01368_c0: Cytidine aminohydrolase | H2O + H+ + Cytidine -> NH3 + Uridine | cytosol | 3.5.4.5 | WP_044928653.1 | -
rxn00714_c0: P1,P4-bis(5'-uridyl)-tetraphosphate uridylohydrolase | UppppU + H2O -> UTP + H+ + UMP | cytosol | 3.6.1.17 | WP_055171552.1 or WP_021922566.1 | -
rxn00412_c0: UTP:L-glutamine amido-ligase (ADP-forming) | H2O + ATP + L-Glutamine + UTP -> ADP + Phosphate + L-Glutamate + CTP + 2 H+ | cytosol | 6.3.4.2 | WP_055168554.1 | -
rxn00410_c0: UTP:ammonia ligase(ADP-forming) | ATP + NH3 + UTP -> ADP + Phosphate + CTP + 2 H+ | cytosol | 6.3.4.2 | WP_055168554.1 | -
rxn00414_c0: hydrogen-carbonate:L-glutamine amido-ligase (ADP-forming, carbamate-phosphorylating) | H2O + 2 ATP + L-Glutamine + H2CO3 -> 2 ADP + Phosphate + L-Glutamate + 2 H+ + Carbamoylphosphate | cytosol | 6.3.5.5 | WP_118581936.1 and WP_118126536.1 | -
rxn01018_c0: Carbamoyl-phosphate:L-aspartate carbamoyltransferase | L-Aspartate + Carbamoylphosphate -> Phosphate + H+ + N-Carbamoyl-L-aspartate | cytosol | 2.1.3.2 | WP_021923309.1 or WP_007889489.1 | -
rxn01361_c0: (S)-dihydroorotate:NAD+ oxidoreductase | NAD + S-Dihydroorotate <-> NADH + H+ + Orotate | cytosol | 1.3.1.14, 1.3.3.2 | WP_118580900.1 or WP_021922876.1 | -
rxn01362_c0: Orotidine-5'-phosphate:diphosphate phospho-alpha-D-ribosyl-transferase | Orotate + PRPP -> PPi + H+ + Orotidylic acid | cytosol | 2.4.2.10 | WP_007886278.1 | -
rxn00710_c0: orotidine-5'-phosphate carboxy-lyase (UMP-forming) | Orotidylic acid + H+ -> UMP + CO2 | cytosol | 4.1.1.23 | WP_021922936.1 | -
rxn00117_c0: ATP:UDP phosphotransferase | ATP + UDP -> ADP + UTP | cytosol | 2.7.4.6 | - | -

Genes: WP_021922808.1, WP_007889995.1, WP_118109336.1, WP_118579647.1, WP_118582437.1, WP_118109369.1, WP_118581407.1, WP_055168155.1, WP_243086107.1, WP_242864040.1, WP_021922330.1, WP_021922936.1, WP_118582295.1, WP_007886278.1, WP_118580978.1, WP_021922111.1, WP_055168554.1, WP_021923309.1, WP_007889489.1, WP_055171552.1, WP_021922566.1, WP_118581936.1, WP_118126536.1, WP_118126579.1, WP_118580172.1, WP_118203023.1, WP_118580900.1, WP_021922876.1, WP_044928653.1, WP_055167660.1, WP_118579898.1, WP_156333879.1, WP_007882039.1, WP_118581030.1, WP_118110832.1, WP_118583190.1